KBase model GCF_000190535.1: Methane metabolism
Organism: Odoribacter splanchnicus DSM 20712
4 reactions and 8 genes.
The model file names no subsystems; reactions are grouped by the subsystem or pathway that their identifiers have in BiGG, VMH, KEGG or MetaCyc, so a group may be only a fragment of its pathway.

- H+ + CoM-S-S-CoB + Dihydromethanophenazine -> CoM + HTP + Methanophenazine in the cytosol. Coenzyme B:coenzyme M:methanophenazine oxidoreductase (EC 1.8.98.1), encoded by ODOSP_RS02070 or ODOSP_RS02075.
- ATP + D-fructose-6-phosphate <-> ADP + H+ + D-fructose-1,6-bisphosphate in the cytosol. ATP:D-fructose-6-phosphate 1-phosphotransferase (EC 2.7.1.11), encoded by ODOSP_RS01775 and ODOSP_RS16330 and ODOSP_RS03265.
- H2O + D-fructose-1,6-bisphosphate -> Phosphate + D-fructose-6-phosphate in the cytosol. D-Fructose-1,6-bisphosphate 1-phosphohydrolase (EC 3.1.3.11), encoded by ODOSP_RS12475.
- D-fructose-1,6-bisphosphate <-> Glycerone-phosphate + Glyceraldehyde3-phosphate in the cytosol. D-fructose-1,6-bisphosphate D-glyceraldehyde-3-phosphate-lyase (glycerone-phosphate-forming) (EC 4.1.2.13), encoded by ODOSP_RS14470 or ODOSP_RS03490.

Genes: ODOSP_RS01775, ODOSP_RS16330, ODOSP_RS03265, ODOSP_RS12475, ODOSP_RS14470, ODOSP_RS03490, ODOSP_RS02070, ODOSP_RS02075